# Metabolic pathways - Corynebacterium sp. sy039 (part 4 of 5)
KEGG pathway cory01100
Organism: Corynebacterium sp. sy039 (Prokaryotes > Bacteria > Actinomycetota > Corynebacterium)
Projected from a reference pathway through KEGG orthologs, so not all of it need apply to this organism.

Further reactions
- Thiamin monophosphate <=> Thiamin diphosphate. ATP + Thiamin monophosphate <=> ADP + Thiamin diphosphate (R00617, EC 2.7.4.16). Catalysed by thiamine-monophosphate kinase: FQV43_04545.
- 2-Methoxy-6-all-trans-polyprenyl-1,4-benzoquinol <=> 5-Methoxy-2-methyl-3-(all-trans-polyprenyl)benzene-1,4-diol. S-Adenosyl-L-methionine + 2-Methoxy-6-all-trans-polyprenyl-1,4-benzoquinol <=> S-Adenosyl-L-homocysteine + 5-Methoxy-2-methyl-3-(all-trans-polyprenyl)benzene-1,4-diol (R09737, EC 2.1.1.201). Catalysed by demethylmenaquinone methyltransferase / 2-methoxy-6-polyprenyl-1,4-benzoquinol methylase: FQV43_08760.
- UDP-glucose <=> UDP-glucuronate. UDP-glucose + H2O + 2 NAD+ <=> UDP-glucuronate + 2 NADH + 2 H+ (R00286, EC 1.1.1.22). Catalysed by UDPglucose 6-dehydrogenase: FQV43_00680.
- 5-Carboxy-2-pentenoyl-CoA <=> (3S)-3-Hydroxyadipyl-CoA. 5-Carboxy-2-pentenoyl-CoA + H2O <=> (3S)-3-Hydroxyadipyl-CoA (R06942, EC 4.2.1.17). Catalysed by enoyl-CoA hydratase: FQV43_00225.
- Nicotinate D-ribonucleotide <=> Deamino-NAD+. ATP + Nicotinate D-ribonucleotide <=> Diphosphate + Deamino-NAD+ (R03005, EC 2.7.7.18). Catalysed by nicotinate-nucleotide adenylyltransferase: FQV43_07735.
- Deamino-NAD+ <=> NAD+. ATP + Deamino-NAD+ + Ammonia <=> AMP + Diphosphate + NAD+ (R00189, EC 6.3.1.5). Catalysed by NAD+ synthase: nadE (FQV43_08110).
- (Z)-But-2-ene-1,2,3-tricarboxylate <=> (2S,3R)-3-Hydroxybutane-1,2,3-tricarboxylate. (2S,3R)-3-Hydroxybutane-1,2,3-tricarboxylate <=> (Z)-But-2-ene-1,2,3-tricarboxylate + H2O (R04425, EC 4.2.1.99). Catalysed by aconitate hydratase A / 2-methylisocitrate dehydratase: FQV43_05255.
- L-Leucine <=> 4-Methyl-2-oxopentanoate. L-Leucine + 2-Oxoglutarate <=> 4-Methyl-2-oxopentanoate + L-Glutamate (R01090, EC 2.6.1.42). Catalysed by branched-chain amino acid aminotransferase: FQV43_07095.
- Pyruvate <=> L-Alanine. L-Alanine + 2-Oxoglutarate <=> Pyruvate + L-Glutamate (R00258, EC 2.6.1.2). Catalysed by alanine-synthesizing transaminase: FQV43_00685.
- Anthraniloyl-CoA <=> 2-Methylquinolin-4-ol. Anthraniloyl-CoA + 2 Malonyl-CoA <=> 2-Methylquinolin-4-ol + 3 CO2 + 3 CoA (R12049, EC 2.3.1.-). Catalysed by acyl carrier protein: FQV43_07330.
- Indoleglycerol phosphate <=> Indole. Indoleglycerol phosphate <=> Indole + D-Glyceraldehyde 3-phosphate (R02340, EC 4.2.1.20). Catalysed by tryptophan synthase alpha chain: trpA; tryptophan synthase beta chain: trpB.
- 5,10-Methylenetetrahydrofolate <=> 5-Methyltetrahydrofolate. 5-Methyltetrahydrofolate + NAD+ <=> 5,10-Methylenetetrahydrofolate + NADH + H+ (R07168, EC 1.5.1.54). Catalysed by methylenetetrahydrofolate reductase (NADH): FQV43_06955.
- 2-Oxo-3-hydroxy-4-phosphobutanoate <=> O-Phospho-4-hydroxy-L-threonine. O-Phospho-4-hydroxy-L-threonine + 2-Oxoglutarate <=> 2-Oxo-3-hydroxy-4-phosphobutanoate + L-Glutamate (R05085, EC 2.6.1.52). Catalysed by phosphoserine aminotransferase: serC.
- Adenosine <=> Inosine. Adenosine + H2O <=> Inosine + Ammonia (R01560, EC 3.5.4.4). Catalysed by purine-nucleoside/S-methyl-5'-thioadenosine phosphorylase / adenosine deaminase: pgeF.
- Inosine <=> Hypoxanthine. Inosine + Orthophosphate <=> Hypoxanthine + alpha-D-Ribose 1-phosphate (R01863, EC 2.4.2.1). Catalysed by purine-nucleoside phosphorylase: deoD; purine-nucleoside/S-methyl-5'-thioadenosine phosphorylase / adenosine deaminase: pgeF.
- Thiamin monophosphate <=> Thiamine. Thiamin monophosphate + H2O <=> Thiamine + Orthophosphate (R02135, EC 3.1.3.1, 3.1.3.100). Catalysed by alkaline phosphatase: phoA; ribosome biogenesis GTPase / thiamine phosphate phosphatase: rsgA (FQV43_02335).
- D-Glucose 1-phosphate <=> ADP-glucose. ATP + D-Glucose 1-phosphate <=> Diphosphate + ADP-glucose (R00948, EC 2.7.7.27). Catalysed by glucose-1-phosphate adenylyltransferase: glgC (FQV43_03530).
- Starch <=> Maltodextrin. Starch + n H2O <=> (n+1) Maltodextrin (R11261, EC 3.2.1.68). Catalysed by isoamylase: glgX (FQV43_06745).
- L-Threonine <=> 2-Oxobutanoate. L-Threonine <=> 2-Oxobutanoate + Ammonia (R00996, EC 4.3.1.19). Catalysed by threonine dehydratase: ilvA.
- Pimelate <=> Pimeloyl-CoA. ATP + Pimelate + CoA <=> AMP + Diphosphate + Pimeloyl-CoA (R03209, EC 6.2.1.14). Catalysed by 6-carboxyhexanoate--CoA ligase: FQV43_04060.
- S-Adenosyl-L-homocysteine <=> S-Ribosyl-L-homocysteine. S-Adenosyl-L-homocysteine + H2O <=> S-Ribosyl-L-homocysteine + Adenine (R00194, EC 3.2.2.9). Catalysed by adenosylhomocysteine nucleosidase: FQV43_09410.
- Ammonia <=> L-Glutamine. ATP + L-Glutamate + Ammonia <=> ADP + Orthophosphate + L-Glutamine (R00253, EC 6.3.1.2). Catalysed by glutamine synthetase: FQV43_06635, glnA (FQV43_07190), glnA (FQV43_07240).
- Very-long-chain acyl-CoA <=> Very-long-chain alpha-carboxyacyl-CoA. ATP + Very-long-chain acyl-CoA + HCO3- <=> ADP + Orthophosphate + Very-long-chain alpha-carboxyacyl-CoA (R13256, EC 6.4.1.-). Catalysed by acetyl-CoA/propionyl-CoA/long-chain acyl-CoA carboxylase, biotin carboxylase, biotin carboxyl carrier protein: FQV43_02110; long-chain acyl-CoA carboxylase carboxyl transferase subunit: FQV43_01245; propionyl-CoA/long-chain acyl-CoA carboxylase carboxyl transferase subunit: FQV43_02145, FQV43_02150; acyl-CoA carboxylase epsilon subunit: FQV43_02140.
- Meromycolic acid <=> Meromycoloyl-[acp Pks13]. ATP + Meromycolic acid + Acyl-carrier protein <=> AMP + Diphosphate + Meromycoloyl-[acp Pks13] (R13274, EC 6.2.1.-). Catalysed by fatty acyl-AMP ligase FadD32: FQV43_01235.
- Trehalose mycolic-beta-ketoester <=> Trehalose monomycolate. Trehalose monomycolate + NADP+ <=> Trehalose mycolic-beta-ketoester + NADPH + H+ (R13276). Catalysed by mycolic acid reductase: FQV43_07900.
- 3-Oxopropanoate <=> Acetyl-CoA. 3-Oxopropanoate + CoA + NAD+ <=> Acetyl-CoA + CO2 + NADH + H+ (R00705, EC 1.2.1.18, 1.2.1.27). Catalysed by malonate-semialdehyde dehydrogenase (acetylating) / methylmalonate-semialdehyde dehydrogenase: FQV43_00230.
- 3-Oxopropanoate <=> Acetyl-CoA. 3-Oxopropanoate + CoA + NADP+ <=> Acetyl-CoA + CO2 + NADPH + H+ (R00706, EC 1.2.1.18). Catalysed by malonate-semialdehyde dehydrogenase (acetylating) / methylmalonate-semialdehyde dehydrogenase: FQV43_00230.
- O-Phospho-L-homoserine <=> L-Threonine. O-Phospho-L-homoserine + H2O <=> L-Threonine + Orthophosphate (R01466, EC 4.2.3.1). Catalysed by threonine synthase: FQV43_07220.
- Ascorbate <=> L-Ascorbate 6-phosphate. Protein N(pi)-phospho-L-histidine + Ascorbate <=> Protein histidine + L-Ascorbate 6-phosphate (R07671, EC 2.7.1.194). Catalysed by ascorbate PTS system EIIC component: FQV43_07365.
- Adenylated molybdopterin <=> Molybdoenzyme molybdenum cofactor. Adenylated molybdopterin + Molybdate <=> Molybdoenzyme molybdenum cofactor + AMP + H2O (R09735, EC 2.10.1.1). Catalysed by molybdopterin molybdotransferase: FQV43_02995.
- 8-Amino-7-(carboxyamino)nonanoate <=> Dethiobiotin. 8-Amino-7-(carboxyamino)nonanoate + ATP <=> Dethiobiotin + ADP + Orthophosphate (R12934, EC 6.3.3.3). Catalysed by dethiobiotin synthetase: bioD.
- L-Glutamate + L-Cysteine <=> gamma-L-Glutamyl-L-cysteine. ATP + L-Glutamate + L-Cysteine <=> ADP + Orthophosphate + gamma-L-Glutamyl-L-cysteine (R00894, EC 6.3.2.2). Catalysed by glutamate---cysteine ligase / carboxylate-amine ligase: FQV43_00915.
- GlcNAc-pyrophosphoryldecaprenol + dTDP-L-rhamnose <=> Rhamnosyl-N-acetyl-glucosaminyl-decaprenyl diphosphate. dTDP-L-rhamnose + GlcNAc-pyrophosphoryldecaprenol <=> dTDP + Rhamnosyl-N-acetyl-glucosaminyl-decaprenyl diphosphate (R12077, EC 2.4.1.289). Catalysed by N-acetylglucosaminyl-diphospho-decaprenol L-rhamnosyltransferase: FQV43_02225.
- Glycolipid 4 <=> Glycolipid 5. UDP-alpha-D-galactofuranose + Glycolipid 4 <=> UDP + Glycolipid 5 (R12080, EC 2.4.1.288). Catalysed by galactofuranosylgalactofuranosylrhamnosyl-N-acetylglucosaminyl-diphospho-decaprenol beta-1,5/1,6-galactofuranosyltransferase: FQV43_01200.
- 1D-myo-Inositol 3-phosphate <=> myo-Inositol. 1D-myo-Inositol 3-phosphate + H2O <=> myo-Inositol + Orthophosphate (R01187, EC 3.1.3.25). Catalysed by myo-inositol-1(or 4)-monophosphatase: FQV43_06695.
- gamma-Glutamyl-gamma-aminobutyraldehyde <=> 4-(L-gamma-Glutamylamino)butanoate. gamma-Glutamyl-gamma-aminobutyraldehyde + NAD+ + H2O <=> 4-(L-gamma-Glutamylamino)butanoate + NADH + H+ (R07417, EC 1.2.1.99). Catalysed by 4-(gamma-glutamylamino)butanal dehydrogenase: FQV43_04400.
- gamma-Glutamyl-gamma-aminobutyraldehyde <=> 4-(L-gamma-Glutamylamino)butanoate. gamma-Glutamyl-gamma-aminobutyraldehyde + NADP+ + H2O <=> 4-(L-gamma-Glutamylamino)butanoate + NADPH + H+ (R07418, EC 1.2.1.99). Catalysed by 4-(gamma-glutamylamino)butanal dehydrogenase: FQV43_04400.
- 1-Acyl-sn-glycerol 3-phosphate <=> Phosphatidate. Phosphatidate + CoA <=> 1-Acyl-sn-glycerol 3-phosphate + Acyl-CoA (R02241, EC 2.3.1.51). Catalysed by 1-acyl-sn-glycerol-3-phosphate acyltransferase: FQV43_07005.
- (S)-1-Pyrroline-5-carboxylate <=> L-Proline. L-Proline + NAD+ <=> (S)-1-Pyrroline-5-carboxylate + NADH + H+ (R01248, EC 1.5.1.2). Catalysed by pyrroline-5-carboxylate reductase: proC.
- Phosphatidate <=> CDP-diacylglycerol. CTP + Phosphatidate <=> Diphosphate + CDP-diacylglycerol (R01799, EC 2.7.7.41). Catalysed by phosphatidate cytidylyltransferase: FQV43_06365.
- L-Arogenate <=> L-Phenylalanine. L-Arogenate <=> L-Phenylalanine + H2O + CO2 (R00691, EC 4.2.1.51). Catalysed by prephenate dehydratase: pheA.
- Hexadecanoic acid <=> Palmitoyl-CoA. ATP + Hexadecanoic acid + CoA <=> AMP + Palmitoyl-CoA + Diphosphate (R01280, EC 6.2.1.3). Catalysed by long-chain-fatty-acid---CoA ligase: FQV43_07495, FQV43_09000.
- D-Ribose 5-phosphate <=> 5-Phospho-alpha-D-ribose 1-diphosphate. ATP + D-Ribose 5-phosphate <=> AMP + 5-Phospho-alpha-D-ribose 1-diphosphate (R01049, EC 2.7.6.1). Catalysed by ribose-phosphate pyrophosphokinase: FQV43_03140.
- 2-Oxoadipate <=> Glutaryl-CoA. 2-Oxoadipate + CoA + NAD+ <=> Glutaryl-CoA + CO2 + NADH + H+ (R01933, EC 1.2.1.-). Catalysed by dihydrolipoyl dehydrogenase: lpdA.
- Malonyl-[acyl-carrier protein] + Hexadecanoyl-[acp] <=> 3-Oxostearoyl-[acp]. Hexadecanoyl-[acp] + Malonyl-[acyl-carrier protein] <=> 3-Oxostearoyl-[acp] + Acyl-carrier protein + CO2 (R07762, EC 2.3.1.-). Catalysed by fatty acid synthase, bacteria type: FQV43_07980.
- 3-Oxostearoyl-[acp] <=> (3R)-3-Hydroxyoctadecanoyl-[acyl-carrier protein]. 3-Oxostearoyl-[acp] + NADPH + H+ <=> (3R)-3-Hydroxyoctadecanoyl-[acyl-carrier protein] + NADP+ (R07763, EC 2.3.1.-). Catalysed by fatty acid synthase, bacteria type: FQV43_07980.
- (3R)-3-Hydroxyoctadecanoyl-[acyl-carrier protein] <=> (2E)-Octadecenoyl-[acp]. (3R)-3-Hydroxyoctadecanoyl-[acyl-carrier protein] <=> (2E)-Octadecenoyl-[acp] + H2O (R07764, EC 2.3.1.-). Catalysed by fatty acid synthase, bacteria type: FQV43_07980.
- (2E)-Octadecenoyl-[acp] <=> Octadecanoyl-[acyl-carrier protein]. (2E)-Octadecenoyl-[acp] + NADH + H+ <=> Octadecanoyl-[acyl-carrier protein] + NAD+ (R07765, EC 2.3.1.-). Catalysed by fatty acid synthase, bacteria type: FQV43_07980.
- CoA <=> Acyl-carrier protein. CoA + Apo-[acyl-carrier protein] <=> Adenosine 3',5'-bisphosphate + Acyl-carrier protein (R01625, EC 2.7.8.7). Catalysed by holo-[acyl-carrier protein] synthase: FQV43_07975; enterobactin synthetase component D / holo-[acyl-carrier protein] synthase: FQV43_06205.
- Hexadecanoyl-[acp] <=> Palmitoyl-CoA. Hexadecanoyl-[acp] + CoA <=> Palmitoyl-CoA + Acyl-carrier protein (R10700, EC 2.3.1.-). Catalysed by fatty acid synthase, bacteria type: FQV43_07980.
- Acetoacetyl-CoA <=> Acetoacetate. Succinyl-CoA + Acetoacetate <=> Succinate + Acetoacetyl-CoA (R00410, EC 2.8.3.5). Catalysed by 3-oxoacid CoA-transferase: FQV43_01710.
- 3-Oxopropanoate <=> beta-Alanine. beta-Alanine + 2-Oxoglutarate <=> 3-Oxopropanoate + L-Glutamate (R00908, EC 2.6.1.19). Catalysed by 4-aminobutyrate aminotransferase / (S)-3-amino-2-methylpropionate transaminase / 5-aminovalerate transaminase: gabT.
- Propanoyl-CoA <=> Propanoyl phosphate. Propanoyl-CoA + Orthophosphate <=> Propanoyl phosphate + CoA (R00921, EC 2.3.1.8). Catalysed by phosphate acetyltransferase: FQV43_00850.
- Fumarate <=> L-Aspartate. L-Aspartate <=> Fumarate + Ammonia (R00490, EC 4.3.1.1). Catalysed by aspartate ammonia-lyase: aspA (FQV43_05130).
- L-Glutamate <=> L-Glutamine. L-Glutamine + H2O <=> L-Glutamate + Ammonia (R00256, EC 3.5.1.2, 6.3.5.5). Catalysed by carbamoyl-phosphate synthase large subunit: carB; carbamoyl-phosphate synthase small subunit: carA; phosphoribosylformylglycinamidine synthase subunit PurQ / glutaminase: purQ.
- L-Glutamate <=> D-Glutamate (R00260, EC 5.1.1.3). Catalysed by glutamate racemase: FQV43_08015.
- 2-Oxoglutarate <=> L-Glutamate. 2 L-Glutamate + NADP+ <=> L-Glutamine + 2-Oxoglutarate + NADPH + H+ (R00114, EC 1.4.1.13). Catalysed by glutamate synthase (NADPH) large chain: gltB; glutamate synthase (NADPH) small chain: FQV43_07200.
- L-Glutamate <=> (S)-1-Pyrroline-5-carboxylate. (S)-1-Pyrroline-5-carboxylate + NAD+ + 2 H2O <=> L-Glutamate + NADH + H+ (R00707, EC 1.2.1.88). Catalysed by RHH-type transcriptional regulator, proline utilization regulon repressor / proline dehydrogenase / delta 1-pyrroline-5-carboxylate dehydrogenase: FQV43_09475.
- L-erythro-4-Hydroxyglutamate <=> L-1-Pyrroline-3-hydroxy-5-carboxylate. L-1-Pyrroline-3-hydroxy-5-carboxylate + NAD+ + 2 H2O <=> L-erythro-4-Hydroxyglutamate + NADH + H+ (R04444, EC 1.2.1.88). Catalysed by RHH-type transcriptional regulator, proline utilization regulon repressor / proline dehydrogenase / delta 1-pyrroline-5-carboxylate dehydrogenase: FQV43_09475.
- L-erythro-4-Hydroxyglutamate <=> L-1-Pyrroline-3-hydroxy-5-carboxylate. L-1-Pyrroline-3-hydroxy-5-carboxylate + NADP+ + 2 H2O <=> L-erythro-4-Hydroxyglutamate + NADPH + H+ (R04445, EC 1.2.1.88). Catalysed by RHH-type transcriptional regulator, proline utilization regulon repressor / proline dehydrogenase / delta 1-pyrroline-5-carboxylate dehydrogenase: FQV43_09475.
- L-erythro-4-Hydroxyglutamate <=> L-4-Hydroxyglutamate semialdehyde. L-erythro-4-Hydroxyglutamate + NADH + H+ <=> L-4-Hydroxyglutamate semialdehyde + NAD+ + H2O (R05051, EC 1.2.1.88). Catalysed by RHH-type transcriptional regulator, proline utilization regulon repressor / proline dehydrogenase / delta 1-pyrroline-5-carboxylate dehydrogenase: FQV43_09475.
- Pyridoxine <=> Pyridoxine phosphate. ATP + Pyridoxine <=> ADP + Pyridoxine phosphate (R01909, EC 2.7.1.35). Catalysed by pyridoxine kinase: pdxY (FQV43_07450).
- Acetaldehyde <=> Acetate. Acetaldehyde + NADP+ + H2O <=> Acetate + NADPH + H+ (R00711, EC 1.2.1.-). Catalysed by aldehyde dehydrogenase: FQV43_00740.
- Pyruvate <=> Acetyl-CoA. Pyruvate + CoA + NAD+ <=> Acetyl-CoA + CO2 + NADH + H+ (R00209, EC 1.2.1.104). Catalysed by pyruvate dehydrogenase E1 component: aceE (FQV43_07320); dihydrolipoyl dehydrogenase: lpdA; pyruvate dehydrogenase E2 component (dihydrolipoyllysine-residue acetyltransferase): sucB (FQV43_07110).
- Pyruvate <=> L-Cysteine. L-Cysteine + H2O <=> Hydrogen sulfide + Pyruvate + Ammonia (R00782, EC 4.4.1.13). Catalysed by cysteine-S-conjugate beta-lyase: FQV43_07550.
- L-Cystine <=> Thiocysteine. L-Cystine + H2O <=> Pyruvate + Ammonia + Thiocysteine (R02408, EC 4.4.1.13). Catalysed by cysteine-S-conjugate beta-lyase: FQV43_07550.
- D-Alanine <=> D-Alanyl-D-alanine. ATP + 2 D-Alanine <=> ADP + Orthophosphate + D-Alanyl-D-alanine (R01150, EC 6.3.2.4). Catalysed by D-alanine-D-alanine ligase: FQV43_04535.
- Pyruvate <=> Mercaptopyruvate. Mercaptopyruvate + Thioredoxin <=> Hydrogen sulfide + Pyruvate + Thioredoxin disulfide (R03105, EC 2.8.1.2). Catalysed by thiosulfate/3-mercaptopyruvate sulfurtransferase: FQV43_02115.
- Phosphoenolpyruvate <=> Pyruvate. Nucleoside triphosphate + Pyruvate <=> NDP + Phosphoenolpyruvate (R02320, EC 2.7.1.40). Catalysed by pyruvate kinase: pyk.
- 2-Oxoglutarate <=> Succinyl-CoA. 2-Oxoglutarate + CoA + NAD+ <=> Succinyl-CoA + CO2 + NADH + H+ (R08549, EC 1.2.1.105). Catalysed by dihydrolipoyl dehydrogenase: lpdA; multifunctional 2-oxoglutarate metabolism enzyme: FQV43_03580.
- D-Glutamate <=> D-Glutamine. D-Glutamine + H2O <=> D-Glutamate + Ammonia (R01579, EC 3.5.1.2). Catalysed by phosphoribosylformylglycinamidine synthase subunit PurQ / glutaminase: purQ.
- 2-Methylprop-2-enoyl-CoA <=> (S)-3-Hydroxyisobutyryl-CoA. 2-Methylprop-2-enoyl-CoA + H2O <=> (S)-3-Hydroxyisobutyryl-CoA (R04224, EC 4.2.1.17). Catalysed by enoyl-CoA hydratase: FQV43_00225.
- (S)-3-Hydroxyisobutyrate <=> (S)-Methylmalonate semialdehyde. (S)-3-Hydroxyisobutyrate + NAD+ <=> (S)-Methylmalonate semialdehyde + NADH + H+ (R05066, EC 1.1.1.31). Catalysed by 3-hydroxyisobutyrate dehydrogenase: mmsB (FQV43_00235).
- (S)-Methylmalonate semialdehyde <=> Propanoyl-CoA. (S)-Methylmalonate semialdehyde + CoA + NAD+ <=> Propanoyl-CoA + CO2 + NADH + H+ (R00935, EC 1.2.1.27). Catalysed by malonate-semialdehyde dehydrogenase (acetylating) / methylmalonate-semialdehyde dehydrogenase: FQV43_00230.
- (S)-Methylmalonate semialdehyde <=> L-3-Aminoisobutanoate. L-3-Aminoisobutanoate + 2-Oxoglutarate <=> (S)-Methylmalonate semialdehyde + L-Glutamate (R04188, EC 2.6.1.22). Catalysed by 4-aminobutyrate aminotransferase / (S)-3-amino-2-methylpropionate transaminase / 5-aminovalerate transaminase: gabT.
- 2-Phenylacetamide <=> Phenylacetic acid. 2-Phenylacetamide + H2O <=> Phenylacetic acid + Ammonia (R02540, EC 3.5.1.4). Catalysed by amidase: FQV43_03370.
- D-Fructose 6-phosphate <=> D-Fructose 1,6-bisphosphate. Diphosphate + D-Fructose 6-phosphate <=> Orthophosphate + D-Fructose 1,6-bisphosphate (R00764, EC 2.7.1.90). Catalysed by ATP-dependent phosphofructokinase / diphosphate-dependent phosphofructokinase: FQV43_03950.
- GTP <=> Guanosine 3'-diphosphate 5'-triphosphate. ATP + GTP <=> AMP + Guanosine 3'-diphosphate 5'-triphosphate (R00429, EC 2.7.6.5). Catalysed by GTP diphosphokinase / guanosine-3',5'-bis(diphosphate) 3'-diphosphatase: FQV43_05635.
- Guanosine 3'-diphosphate 5'-triphosphate <=> Guanosine 3',5'-bis(diphosphate). Guanosine 3'-diphosphate 5'-triphosphate + H2O <=> Guanosine 3',5'-bis(diphosphate) + Orthophosphate (R03409, EC 3.6.1.11, 3.6.1.40). Catalysed by exopolyphosphatase / guanosine-5'-triphosphate,3'-diphosphate pyrophosphatase: FQV43_03195, FQV43_08970.
- Guanosine 3',5'-bis(diphosphate) <=> GDP. Guanosine 3',5'-bis(diphosphate) + H2O <=> GDP + Diphosphate (R00336, EC 3.1.7.2). Catalysed by GTP diphosphokinase / guanosine-3',5'-bis(diphosphate) 3'-diphosphatase: FQV43_05635.
- GDP <=> GTP. GTP + Pyruvate <=> GDP + Phosphoenolpyruvate (R00430, EC 2.7.1.40). Catalysed by pyruvate kinase: pyk.
- GTP <=> 3',5'-Cyclic GMP. GTP <=> 3',5'-Cyclic GMP + Diphosphate (R00434, EC 4.6.1.1). Catalysed by adenylate cyclase: FQV43_09200.
- Guanosine <=> Guanine. Guanosine + H2O <=> Guanine + D-Ribose (R01677, EC 3.2.2.1). Catalysed by purine nucleosidase: FQV43_03620.
- Guanine <=> GMP. GMP + Diphosphate <=> Guanine + 5-Phospho-alpha-D-ribose 1-diphosphate (R01229, EC 2.4.2.8). Catalysed by hypoxanthine phosphoribosyltransferase: hpt (FQV43_01420).
- Xanthosine <=> Xanthine. Xanthosine + H2O <=> Xanthine + D-Ribose (R02143, EC 3.2.2.1). Catalysed by purine nucleosidase: FQV43_03620.
- Xanthine <=> Xanthosine 5'-phosphate. Xanthosine 5'-phosphate + Diphosphate <=> Xanthine + 5-Phospho-alpha-D-ribose 1-diphosphate (R02142, EC 2.4.2.8). Catalysed by hypoxanthine phosphoribosyltransferase: hpt.
- Xanthosine <=> Xanthine. Xanthosine + Orthophosphate <=> Xanthine + alpha-D-Ribose 1-phosphate (R02297, EC 2.4.2.1). Catalysed by purine-nucleoside phosphorylase: deoD.
- dGTP <=> dGMP. dGTP + H2O <=> dGMP + Diphosphate (R01855, EC 3.6.1.-). Catalysed by XTP/dITP diphosphohydrolase: rdgB (FQV43_08000).
- dGTP <=> Deoxyguanosine. dGTP + H2O <=> Deoxyguanosine + Triphosphate (R01856, EC 3.1.5.1). Catalysed by dGTPase: FQV43_07385.
- Deoxyguanosine <=> Guanine. Deoxyguanosine + Orthophosphate <=> Guanine + 2-Deoxy-D-ribose 1-phosphate (R01969, EC 2.4.2.1). Catalysed by purine-nucleoside phosphorylase: deoD.
- Dihydrofolate <=> Folate. Dihydrofolate + NAD+ <=> Folate + NADH + H+ (R02235, EC 1.5.1.3). Catalysed by dihydrofolate reductase: FQV43_02780.
- Folate <=> Tetrahydrofolate. Tetrahydrofolate + 2 NAD+ <=> Folate + 2 NADH + 2 H+ (R00937, EC 1.5.1.3). Catalysed by dihydrofolate reductase: FQV43_02780.
- Folinic acid <=> 5,10-Methenyltetrahydrofolate. ATP + Folinic acid + H+ <=> ADP + Orthophosphate + 5,10-Methenyltetrahydrofolate (R02301, EC 6.3.3.2). Catalysed by 5-formyltetrahydrofolate cyclo-ligase: FQV43_02985.
- Tetrahydrofolate <=> 10-Formyltetrahydrofolate. L-Methionyl-tRNA + 10-Formyltetrahydrofolate <=> Tetrahydrofolate + N-Formylmethionyl-tRNA (R03940, EC 2.1.2.9). Catalysed by methionyl-tRNA formyltransferase: FQV43_05445.
- Folate <=> Tetrahydrofolate. Tetrahydrofolate + 2 NADP+ <=> Folate + 2 NADPH + 2 H+ (R00940, EC 1.5.1.3). Catalysed by dihydrofolate reductase: FQV43_02780.
- Dihydrofolate <=> Folate. Dihydrofolate + NADP+ <=> Folate + NADPH + H+ (R02236, EC 1.5.1.3). Catalysed by dihydrofolate reductase: FQV43_02780.
- L-Methionine <=> Methanethiol. O-Acetyl-L-homoserine + Methanethiol <=> L-Methionine + Acetate (R00651, EC 2.5.1.49). Catalysed by O-acetylhomoserine (thiol)-lyase: FQV43_00670.
- Thiosulfate <=> Sulfite. Thiosulfate + Cyanide ion <=> Sulfite + Thiocyanate (R01931, EC 2.8.1.1). Catalysed by thiosulfate/3-mercaptopyruvate sulfurtransferase: FQV43_02115.
- Adenosine <=> Adenine. Adenosine + H2O <=> Adenine + D-Ribose (R01245, EC 3.2.2.1). Catalysed by purine nucleosidase: FQV43_03620.
- Adenosine <=> Adenine. Adenosine + Orthophosphate <=> Adenine + alpha-D-Ribose 1-phosphate (R01561, EC 2.4.2.1). Catalysed by purine-nucleoside phosphorylase: deoD; purine-nucleoside/S-methyl-5'-thioadenosine phosphorylase / adenosine deaminase: pgeF.
- AMP <=> Adenine. AMP + Diphosphate <=> Adenine + 5-Phospho-alpha-D-ribose 1-diphosphate (R00190, EC 2.4.2.7). Catalysed by adenine phosphoribosyltransferase: FQV43_05640.
- ATP <=> 3',5'-Cyclic AMP. ATP <=> 3',5'-Cyclic AMP + Diphosphate (R00089, EC 4.6.1.1). Catalysed by adenylate cyclase: FQV43_09200.
- 3',5'-Cyclic AMP <=> AMP. 3',5'-Cyclic AMP + H2O <=> AMP (R00191, EC 3.1.4.53). Catalysed by 3',5'-cyclic-AMP phosphodiesterase: FQV43_01085.
- dATP <=> dADP. dATP + Pyruvate <=> dADP + Phosphoenolpyruvate (R01138, EC 2.7.1.40). Catalysed by pyruvate kinase: pyk.
- dADP <=> dAMP. ATP + dAMP <=> ADP + dADP (R01547, EC 2.7.4.3). Catalysed by adenylate kinase: FQV43_01790.
- Deoxyadenosine <=> Adenine. Deoxyadenosine + Orthophosphate <=> Adenine + 2-Deoxy-D-ribose 1-phosphate (R02557, EC 2.4.2.1). Catalysed by purine-nucleoside phosphorylase: deoD.
- Cob(I)yrinate a,c diamide <=> Adenosyl cobyrinate a,c diamide. Cob(I)yrinate a,c diamide + ATP <=> Adenosyl cobyrinate a,c diamide + Triphosphate (R05220, EC 2.5.1.17). Catalysed by cob(I)alamin adenosyltransferase: FQV43_02550; cob(I)alamin adenosyltransferase: cobO.
- 1-(5'-Phosphoribosyl)-5-amino-4-imidazolecarboxamide <=> 5-Amino-4-imidazolecarboxyamide. 1-(5'-Phosphoribosyl)-5-amino-4-imidazolecarboxamide + Diphosphate <=> 5-Amino-4-imidazolecarboxyamide + 5-Phospho-alpha-D-ribose 1-diphosphate (R04378, EC 2.4.2.7). Catalysed by adenine phosphoribosyltransferase: FQV43_05640.
- Inosine <=> Hypoxanthine. Inosine + H2O <=> Hypoxanthine + D-Ribose (R01770, EC 3.2.2.1). Catalysed by purine nucleosidase: FQV43_03620.
- Hypoxanthine <=> Deoxyinosine. Deoxyinosine + Orthophosphate <=> Hypoxanthine + 2-Deoxy-D-ribose 1-phosphate (R02748, EC 2.4.2.1). Catalysed by purine-nucleoside phosphorylase: deoD.
- IMP <=> Hypoxanthine. IMP + Diphosphate <=> Hypoxanthine + 5-Phospho-alpha-D-ribose 1-diphosphate (R01132, EC 2.4.2.8). Catalysed by hypoxanthine phosphoribosyltransferase: hpt.
- 3-Methyl-2-oxobutanoic acid <=> L-Valine. L-Valine + Pyruvate <=> 3-Methyl-2-oxobutanoic acid + L-Alanine (R01215, EC 2.6.1.66). Catalysed by alanine-synthesizing transaminase: FQV43_00685.
- D-Fructose <=> D-Fructose 6-phosphate. ATP + D-Fructose <=> ADP + D-Fructose 6-phosphate (R00760, EC 2.7.1.4). Catalysed by fructokinase: FQV43_01475.
- D-Fructose 1-phosphate <=> Glycerone phosphate. D-Fructose 1-phosphate <=> Glycerone phosphate + D-Glyceraldehyde (R02568, EC 4.1.2.13). Catalysed by fructose-bisphosphate aldolase, class II: fbaA.
- D-Fructose 1-phosphate <=> D-Fructose 1,6-bisphosphate. ATP + D-Fructose 1-phosphate <=> ADP + D-Fructose 1,6-bisphosphate (R13203, EC 2.7.1.56). Catalysed by 1-phosphofructokinase: FQV43_06645.
- D-Mannose <=> D-Mannose 6-phosphate. Protein N(pi)-phospho-L-histidine + D-Mannose <=> Protein histidine + D-Mannose 6-phosphate (R02630, EC 2.7.1.191). Catalysed by mannose PTS system EIIBCA component: FQV43_08735.
- D-Fructose <=> D-Fructose 1-phosphate. Protein N(pi)-phospho-L-histidine + D-Fructose <=> Protein histidine + D-Fructose 1-phosphate (R03232, EC 2.7.1.202). Catalysed by fructose PTS system EIIBC or EIIC component: FQV43_06650.
- alpha-D-Glucose <=> beta-D-Glucose (R01602, EC 5.1.3.3). Catalysed by aldose 1-epimerase: FQV43_03645.
- beta-D-Glucose <=> beta-D-Glucose 6-phosphate. ATP + beta-D-Glucose <=> ADP + beta-D-Glucose 6-phosphate (R01600, EC 2.7.1.2). Catalysed by glucokinase: FQV43_07010.
- beta-D-Glucose <=> beta-D-Glucose 6-phosphate. Polyphosphate + beta-D-Glucose <=> Polyphosphate + beta-D-Glucose 6-phosphate (R02187, EC 2.7.1.63). Catalysed by polyphosphate glucokinase: FQV43_05850.
- CTP <=> CMP. CTP + H2O <=> CMP + Diphosphate (R00515, EC 3.6.1.-). Catalysed by nucleoside triphosphate pyrophosphatase: FQV43_02135.
- Cytidine <=> Uridine. Cytidine + H2O <=> Uridine + Ammonia (R01878, EC 3.5.4.5). Catalysed by cytidine deaminase: FQV43_07615.
- Uracil <=> Cytosine. Cytosine + H2O <=> Uracil + Ammonia (R00974, EC 3.5.4.1). Catalysed by cytosine/creatinine deaminase: FQV43_09385; cytosine/creatinine deaminase: FQV43_09370.
- CDP <=> CMP. ATP + CMP <=> ADP + CDP (R00512, EC 2.7.4.25). Catalysed by CMP/dCMP kinase: FQV43_04880.
- dCTP <=> dUTP. dCTP + H2O <=> dUTP + Ammonia (R02325, EC 3.5.4.13). Catalysed by dCTP deaminase: FQV43_00675.
- L-Serine <=> 5,10-Methylenetetrahydromethanopterin. L-Serine + 5,6,7,8-Tetrahydromethanopterin <=> 5,10-Methylenetetrahydromethanopterin + Glycine + H2O (R09099, EC 2.1.2.1). Catalysed by glycine hydroxymethyltransferase: FQV43_03255.
- Chitobiose <=> N-Acetyl-D-glucosamine. Chitobiose + H2O <=> 2 N-Acetyl-D-glucosamine (R00022, EC 3.2.1.52). Catalysed by beta-N-acetylhexosaminidase: FQV43_01355.
- Uroporphyrinogen I <=> Coproporphyrinogen I. Uroporphyrinogen I <=> Coproporphyrinogen I + 4 CO2 (R04972, EC 4.1.1.37). Catalysed by uroporphyrinogen decarboxylase: hemE.
- Protoporphyrin <=> Magnesium protoporphyrin. ATP + Protoporphyrin + Magnesium cation + H2O <=> ADP + Orthophosphate + Magnesium protoporphyrin + 2 H+ (R03877, EC 6.6.1.1). Catalysed by magnesium chelatase subunit I: FQV43_06295.
- Heme <=> Heme O. Heme + H2O + trans,trans-Farnesyl diphosphate <=> Heme O + Diphosphate (R07411, EC 2.5.1.141). Catalysed by heme o synthase: FQV43_05340.
- Hydroxyproline <=> L-1-Pyrroline-3-hydroxy-5-carboxylate. Hydroxyproline + NAD+ <=> L-1-Pyrroline-3-hydroxy-5-carboxylate + NADH + H+ (R03291, EC 1.5.1.2). Catalysed by pyrroline-5-carboxylate reductase: proC.
- Hydroxyproline <=> L-1-Pyrroline-3-hydroxy-5-carboxylate. Hydroxyproline + NADP+ <=> L-1-Pyrroline-3-hydroxy-5-carboxylate + NADPH + H+ (R03293, EC 1.5.1.2). Catalysed by pyrroline-5-carboxylate reductase: proC.
- alpha-D-Ribose 1-phosphate <=> D-Ribose 5-phosphate (R01057, EC 5.4.2.2). Catalysed by phosphoglucomutase: FQV43_07865.
- UMP <=> UTP. UTP + H2O <=> UMP + Diphosphate (R00662, EC 3.6.1.-). Catalysed by nucleoside triphosphate pyrophosphatase: FQV43_02135.
- UMP <=> Uracil. UMP + Diphosphate <=> Uracil + 5-Phospho-alpha-D-ribose 1-diphosphate (R00966, EC 2.4.2.9). Catalysed by uracil phosphoribosyltransferase: FQV43_02085; pyrimidine operon attenuation protein / uracil phosphoribosyltransferase: pyrR (FQV43_05510).
- Thiamin diphosphate <=> Thiamin monophosphate. Thiamin diphosphate + H2O <=> Thiamin monophosphate + Orthophosphate (R00615, EC 3.6.1.-). Catalysed by ribosome biogenesis GTPase / thiamine phosphate phosphatase: rsgA.
- Thiamin diphosphate <=> Thiamin triphosphate. Thiamin diphosphate + ADP <=> Thiamin triphosphate + AMP (R11319, EC 2.7.4.3). Catalysed by adenylate kinase: FQV43_01790.
- Inositol 1-phosphate <=> myo-Inositol. Inositol 1-phosphate + H2O <=> myo-Inositol + Orthophosphate (R01185, EC 3.1.3.25). Catalysed by myo-inositol-1(or 4)-monophosphatase: FQV43_06695.
- 1-Phosphatidyl-D-myo-inositol <=> Phosphatidyl-myo-inositol monomannoside. GDP-D-mannose + 1-Phosphatidyl-D-myo-inositol <=> GDP + Phosphatidyl-myo-inositol monomannoside (R12038, EC 2.4.1.345). Catalysed by phosphatidyl-myo-inositol alpha-mannosyltransferase: FQV43_05700.
